Nostoc-punctiforme (paromita98/RECONSTRUCTION-OF-GENOME-SCALE-METABOLIC-MODEL): colupulone and cohumulone biosynthesis
Organism: Nostoc punctiforme
3 reactions and 1 gene.

reaction | equation | compartment | EC | gene rule | PMID
Acetate:CoA ligase (AMP-forming) | ATP + CoA + Acetate -> PPi + H+ + AMP + Acetyl-CoA | cytosol | 6.2.1.1 | NC_010628_1_7747440_7745488 | -
ATP:acetate adenylyltransferase | ATP + Acetate -> PPi + Acetyl adenylate | cytosol | 6.2.1.1 | NC_010628_1_7747440_7745488 | -
acetyl adenylate:CoA acetyltransferase | CoA + Acetyl adenylate -> H+ + AMP + Acetyl-CoA | cytosol | 6.2.1.1 | NC_010628_1_7747440_7745488 | -